# Biosynthesis of cofactors - Bufo gargarizans (Asiatic toad)
KEGG pathway bgar01240
Organism: Bufo gargarizans (Asiatic toad) (Eukaryotes > Animals > Amphibians > Anura)
Derived from the reference map by orthology, which does not show that the pathway is active here.
Class: Pathway map

Ubiquinone biosynthesis, eukaryotes, 4-hydroxybenzoate + polyprenyl-PP => ubiquinone (module M00128, complete in this genome)
1) 4-Hydroxybenzoate + all-trans-Polyprenyl diphosphate => 4-Hydroxy-3-polyprenylbenzoate. all-trans-Polyprenyl diphosphate + 4-Hydroxybenzoate <=> 4-Hydroxy-3-polyprenylbenzoate + Diphosphate (R05000, EC 2.5.1.39). Catalysed by 4-hydroxybenzoate polyprenyltransferase: COQ2 (122926159).
2) 4-Hydroxy-3-polyprenylbenzoate => 3,4-Dihydroxy-5-polyprenylbenzoate. 4-Hydroxy-3-polyprenylbenzoate + 2 Reduced [2Fe-2S] ferredoxin + Oxygen + 2 H+ <=> 3,4-Dihydroxy-5-polyprenylbenzoate + 2 Oxidized [2Fe-2S] ferredoxin + H2O (R08770, EC 1.14.15.45). Catalysed by 4-hydroxy-3-polyprenylbenzoate 5-hydroxylase / 2-methoxy-6-polyprenylphenol 4-hydroxylase: COQ6 (122921228).
3) 3,4-Dihydroxy-5-polyprenylbenzoate => 3-Methoxy-4-hydroxy-5-polyprenylbenzoate. 3,4-Dihydroxy-5-polyprenylbenzoate + S-Adenosyl-L-methionine <=> 3-Methoxy-4-hydroxy-5-polyprenylbenzoate + S-Adenosyl-L-homocysteine (R08771, EC 2.1.1.114). Catalysed by polyprenyldihydroxybenzoate methyltransferase / 3-demethylubiquinol 3-O-methyltransferase: COQ3 (122934694).
4) 3-Methoxy-4-hydroxy-5-polyprenylbenzoate => 2-Polyprenyl-6-methoxyphenol. 3-Methoxy-4-hydroxy-5-polyprenylbenzoate <=> 2-Polyprenyl-6-methoxyphenol + CO2 (R08772, EC 4.1.1.130). Catalysed by 4-hydroxy-3-methoxy-5-polyprenylbenzoate decarboxylase: COQ4 (122919576).
5) 2-Polyprenyl-6-methoxyphenol => 2-Methoxy-6-all-trans-polyprenyl-1,4-benzoquinol. 2-Polyprenyl-6-methoxyphenol + 2 Reduced [2Fe-2S] ferredoxin + Oxygen + 2 H+ <=> 2-Methoxy-6-all-trans-polyprenyl-1,4-benzoquinol + 2 Oxidized [2Fe-2S] ferredoxin + H2O (R13426, EC 1.14.15.46). Catalysed by 4-hydroxy-3-polyprenylbenzoate 5-hydroxylase / 2-methoxy-6-polyprenylphenol 4-hydroxylase: COQ6.
6) 2-Methoxy-6-all-trans-polyprenyl-1,4-benzoquinol => 5-Methoxy-2-methyl-3-(all-trans-polyprenyl)benzene-1,4-diol. S-Adenosyl-L-methionine + 2-Methoxy-6-all-trans-polyprenyl-1,4-benzoquinol <=> S-Adenosyl-L-homocysteine + 5-Methoxy-2-methyl-3-(all-trans-polyprenyl)benzene-1,4-diol (R09737, EC 2.1.1.201). Catalysed by 2-methoxy-6-polyprenyl-1,4-benzoquinol methylase: COQ5 (122924398).
7) 5-Methoxy-2-methyl-3-(all-trans-polyprenyl)benzene-1,4-diol => 2-Polyprenyl-3-methyl-6-methoxy-1,4-benzoquinone. Reaction R13456. No gene is listed for this step.
8) 2-Polyprenyl-3-methyl-6-methoxy-1,4-benzoquinone => 2-Polyprenyl-3-methyl-5-hydroxy-6-methoxy-1,4-benzoquinone. 2-Polyprenyl-3-methyl-6-methoxy-1,4-benzoquinone + NADH + Oxygen <=> 2-Polyprenyl-3-methyl-5-hydroxy-6-methoxy-1,4-benzoquinone + NAD+ + H2O (R13408, EC 1.14.13.253). Catalysed by 3-demethoxyubiquinone 3-hydroxylase (NADH): COQ7 (122945039).
9) 2-Polyprenyl-3-methyl-5-hydroxy-6-methoxy-1,4-benzoquinone => Ubiquinone. 2-Polyprenyl-3-methyl-5-hydroxy-6-methoxy-1,4-benzoquinone + S-Adenosyl-L-methionine <=> Ubiquinone + S-Adenosyl-L-homocysteine (R08781, EC 2.1.1.64). Catalysed by polyprenyldihydroxybenzoate methyltransferase / 3-demethylubiquinol 3-O-methyltransferase: COQ3.

Ascorbate biosynthesis, animals, glucose-1P => ascorbate (module M00129, complete in this genome)
1) D-Glucose 1-phosphate => UDP-glucose. UTP + D-Glucose 1-phosphate <=> Diphosphate + UDP-glucose (R00289, EC 2.7.7.9). Catalysed by UTP--glucose-1-phosphate uridylyltransferase: UGP2 (122934102).
2) UDP-glucose => UDP-glucuronate. UDP-glucose + H2O + 2 NAD+ <=> UDP-glucuronate + 2 NADH + 2 H+ (R00286, EC 1.1.1.22). Catalysed by UDPglucose 6-dehydrogenase: UGDH (122941295).
3) UDP-glucuronate => beta-D-Glucuronoside. UDP-glucuronate + ROH <=> UDP + beta-D-Glucuronoside (R01383, EC 2.4.1.17). Catalysed by glucuronosyltransferase: 122944480, 122944920.
4) beta-D-Glucuronoside => D-Glucuronate. H2O + beta-D-Glucuronoside <=> D-Glucuronate + Alcohol (R01478, EC 3.2.1.31). Catalysed by beta-glucuronidase: GUSB (122931655).
5) D-Glucuronate => L-Gulonate. L-Gulonate + NADP+ <=> D-Glucuronate + NADPH + H+ (R01481, EC 1.1.1.2). Catalysed by alcohol dehydrogenase (NADP+): AKR1A1 (122943710).
6) L-Gulonate => L-Gulono-1,4-lactone. L-Gulono-1,4-lactone + H2O <=> L-Gulonate (R02933, EC 3.1.1.17). Catalysed by gluconolactonase: 122931061, 122933381.
7) L-Gulono-1,4-lactone => Ascorbate. L-Gulono-1,4-lactone + Oxygen <=> L-xylo-Hexulonolactone + Hydrogen peroxide (R03184, EC 1.1.3.8). Catalysed by L-gulonolactone oxidase: 122934154. Then: Ascorbate <=> L-xylo-Hexulonolactone (R00647). Non-enzymatic. Alternatively: L-Gulono-1,4-lactone + Oxygen <=> Ascorbate + Hydrogen peroxide (R10053, EC 1.1.3.8). Catalysed by L-gulonolactone oxidase: 122934154.

Adenine ribonucleotide biosynthesis, IMP => ADP,ATP (module M00049, complete in this genome)
1) IMP => N6-(1,2-Dicarboxyethyl)-AMP. GTP + IMP + L-Aspartate <=> GDP + Orthophosphate + N6-(1,2-Dicarboxyethyl)-AMP (R01135, EC 6.3.4.4). Catalysed by adenylosuccinate synthase: ADSS1 (122921939), ADSS2 (122934408).
2) N6-(1,2-Dicarboxyethyl)-AMP => AMP. N6-(1,2-Dicarboxyethyl)-AMP <=> Fumarate + AMP (R01083, EC 4.3.2.2). Catalysed by adenylosuccinate lyase: ADSL (122943270).
3) AMP => ADP. ATP + AMP <=> 2 ADP (R00127, EC 2.7.4.3). Catalysed by adenylate kinase: AK1 (122919368), AK8 (122919391), AK7 (122921853), AK2 (122932590), AK4 (122943019), AK5 (122943064); adenylate kinase: AK6 (122935804); adenylate/nucleoside-diphosphate kinase: AK9 (122935006). Alternatively: Nucleoside triphosphate + AMP <=> NDP + ADP (R00333, EC 2.7.4.10). Catalysed by nucleoside-triphosphate--adenylate kinase: AK3 (122932463).
4) ADP => ATP. ATP + NDP <=> ADP + Nucleoside triphosphate (R00331, EC 2.7.4.6). Catalysed by nucleoside-diphosphate kinase: NME6 (122929739), NME7 (122930300), NME3 (122944917), NME4 (122945183), 122945674; adenylate/nucleoside-diphosphate kinase: AK9.

Pyrimidine ribonucleotide biosynthesis, UMP => UDP/UTP,CDP/CTP (module M00052, complete in this genome)
1) UMP <=> UDP. ATP + UMP <=> ADP + UDP (R00158, EC 2.7.4.14). Catalysed by UMP-CMP kinase: CMPK1 (122943315); UMP-CMP kinase 2, mitochondrial: 122923174, CMPK2 (122934049).
2) UDP <=> UTP. ATP + UDP <=> ADP + UTP (R00156, EC 2.7.4.6). Catalysed by nucleoside-diphosphate kinase: NME6, NME7, NME3, NME4, 122945674; adenylate/nucleoside-diphosphate kinase: AK9.
3) UTP => CTP. ATP + UTP + Ammonia <=> ADP + Orthophosphate + CTP (R00571, EC 6.3.4.2). Catalysed by CTP synthase: CTPS2 (122932394), CTPS1 (122933161). Alternatively: ATP + UTP + L-Glutamine + H2O <=> ADP + Orthophosphate + CTP + L-Glutamate (R00573, EC 6.3.4.2). Catalysed by CTP synthase: CTPS2, CTPS1.
4) CTP <=> CDP. ATP + CDP <=> ADP + CTP (R00570, EC 2.7.4.6). Catalysed by nucleoside-diphosphate kinase: NME6, NME7, NME3, NME4, 122945674; adenylate/nucleoside-diphosphate kinase: AK9.

C1-unit interconversion, eukaryotes (module M00141, complete in this genome)
1) Tetrahydrofolate => 5,10-Methylenetetrahydrofolate. 5,10-Methylenetetrahydrofolate + Glycine + H2O <=> Tetrahydrofolate + L-Serine (R00945, EC 2.1.2.1). Catalysed by glycine hydroxymethyltransferase: SHMT2 (122931100), 122945018, 122945176.
2) 5,10-Methylenetetrahydrofolate <=> 5,10-Methenyltetrahydrofolate. 5,10-Methylenetetrahydrofolate + NADP+ <=> 5,10-Methenyltetrahydrofolate + NADPH (R01220, EC 1.5.1.5). Catalysed by methylenetetrahydrofolate dehydrogenase (NADP+) / methenyltetrahydrofolate cyclohydrolase / formyltetrahydrofolate synthetase: MTHFD1 (122921873). Alternatively: 5,10-Methylenetetrahydrofolate + NAD+ <=> 5,10-Methenyltetrahydrofolate + NADH (R01218, EC 1.5.1.15). Catalysed by methylenetetrahydrofolate dehydrogenase(NAD+) / 5,10-methenyltetrahydrofolate cyclohydrolase: MTHFD2 (122927452).
3) 5,10-Methenyltetrahydrofolate <=> 10-Formyltetrahydrofolate. 5,10-Methenyltetrahydrofolate + H2O <=> 10-Formyltetrahydrofolate + H+ (R01655, EC 3.5.4.9). Catalysed by methylenetetrahydrofolate dehydrogenase (NADP+) / methenyltetrahydrofolate cyclohydrolase / formyltetrahydrofolate synthetase: MTHFD1; methylenetetrahydrofolate dehydrogenase(NAD+) / 5,10-methenyltetrahydrofolate cyclohydrolase: MTHFD2.
4) 10-Formyltetrahydrofolate => Tetrahydrofolate. Tetrahydrofolate + Formate + ATP <=> ADP + Orthophosphate + 10-Formyltetrahydrofolate (R00943, EC 6.3.4.3). Catalysed by methylenetetrahydrofolate dehydrogenase (NADP+) / methenyltetrahydrofolate cyclohydrolase / formyltetrahydrofolate synthetase: MTHFD1; monofunctional C1-tetrahydrofolate synthase, mitochondrial: MTHFD1L (122936228).

Coenzyme A biosynthesis, pantothenate => CoA (module M00120, complete in this genome)
1) Pantothenate => D-4'-Phosphopantothenate. ATP + Pantothenate <=> ADP + D-4'-Phosphopantothenate (R03018, EC 2.7.1.33). Catalysed by type II pantothenate kinase: PANK2 (122923977), PANK1 (122940677).
2) D-4'-Phosphopantothenate => (R)-4'-Phosphopantothenoyl-L-cysteine. ATP + D-4'-Phosphopantothenate + L-Cysteine <=> AMP + Diphosphate + (R)-4'-Phosphopantothenoyl-L-cysteine (R04230, EC 6.3.2.51). Catalysed by phosphopantothenate---cysteine ligase (ATP): PPCS (122928881).
3) (R)-4'-Phosphopantothenoyl-L-cysteine => Pantetheine 4'-phosphate. (R)-4'-Phosphopantothenoyl-L-cysteine <=> Pantetheine 4'-phosphate + CO2 (R03269, EC 4.1.1.36). Catalysed by phosphopantothenoylcysteine decarboxylase: PPCDC (122929686).
4) Pantetheine 4'-phosphate => Dephospho-CoA. ATP + Pantetheine 4'-phosphate <=> Diphosphate + Dephospho-CoA (R03035, EC 2.7.7.3). Catalysed by phosphopantetheine adenylyltransferase / dephospho-CoA kinase: COASY (122941853).
5) Dephospho-CoA => CoA. ATP + Dephospho-CoA <=> ADP + CoA (R00130, EC 2.7.1.24). Catalysed by phosphopantetheine adenylyltransferase / dephospho-CoA kinase: COASY.

Molybdenum cofactor biosynthesis, GTP => molybdenum cofactor (module M00880, complete in this genome)
1) GTP => (8S)-3',8-Cyclo-7,8-dihydroguanosine 5'-triphosphate. GTP + S-Adenosyl-L-methionine + Reduced acceptor <=> (8S)-3',8-Cyclo-7,8-dihydroguanosine 5'-triphosphate + 5'-Deoxyadenosine + L-Methionine + Acceptor (R09394, EC 4.1.99.22). Catalysed by GTP 3',8-cyclase / cyclic pyranopterin monophosphate synthase: MOCS1 (122935053).
2) (8S)-3',8-Cyclo-7,8-dihydroguanosine 5'-triphosphate => Precursor Z. (8S)-3',8-Cyclo-7,8-dihydroguanosine 5'-triphosphate + H2O <=> Precursor Z + Diphosphate (R11372, EC 4.6.1.17). Catalysed by GTP 3',8-cyclase / cyclic pyranopterin monophosphate synthase: MOCS1.
3) Precursor Z => Molybdopterin. Precursor Z + 2 Thiocarboxy-[sulfur-carrier protein] <=> Molybdopterin + 2 Sulfur-carrier protein (R09395, EC 2.8.1.12). Catalysed by molybdopterin synthase catalytic subunit: 122924793.
4) Molybdopterin => Adenylated molybdopterin. ATP + Molybdopterin <=> Diphosphate + Adenylated molybdopterin (R09726, EC 2.7.7.75). Catalysed by gephyrin: GPHN (122921562).
5) Adenylated molybdopterin => Molybdoenzyme molybdenum cofactor. Adenylated molybdopterin + Molybdate <=> Molybdoenzyme molybdenum cofactor + AMP + H2O (R09735, EC 2.10.1.1). Catalysed by gephyrin: GPHN.

Lipoic acid biosynthesis, animals and bacteria, octanoyl-ACP => dihydrolipoyl-H => dihydrolipoyl-E2 (module M00883, complete in this genome)
1) Octanoyl-[acp] => [Glycine cleavage system H]-N6-octanoyl-L-lysine. Octanoyl-[acp] + Glycine cleavage system H <=> [Glycine cleavage system H]-N6-octanoyl-L-lysine + Acyl-carrier protein (R12428, EC 2.3.1.181). Catalysed by lipoyl(octanoyl) transferase 2: LIPT2 (122931281).
2) [Glycine cleavage system H]-N6-octanoyl-L-lysine => Dihydrolipoylprotein. [Glycine cleavage system H]-N6-octanoyl-L-lysine + [Fe-S] cluster scaffold protein carrying a [4Fe-4S]2+ cluster + 2 S-Adenosyl-L-methionine + 2 Reduced [2Fe-2S] ferredoxin + 8 H+ <=> Dihydrolipoylprotein + [Fe-S] cluster scaffold protein + 2 Hydrogen sulfide + 4 Fe2+ + 2 L-Methionine + 2 5'-Deoxyadenosine + 2 Oxidized [2Fe-2S] ferredoxin (R12424, EC 2.8.1.8). Catalysed by lipoyl synthase: LIAS (122941279).
3) Dihydrolipoylprotein => Enzyme N6-(dihydrolipoyl)lysine. Dihydrolipoylprotein + Lipoyl-carrier protein E2 <=> Glycine cleavage system H + Enzyme N6-(dihydrolipoyl)lysine (R12432, EC 2.3.1.204). Catalysed by lipoyltransferase 1: LIPT1 (122932385).

Glutathione biosynthesis, glutamate => glutathione (module M00118, complete in this genome)
1) L-Glutamate => gamma-L-Glutamyl-L-cysteine. ATP + L-Glutamate + L-Cysteine <=> ADP + Orthophosphate + gamma-L-Glutamyl-L-cysteine (R00894, EC 6.3.2.2). Catalysed by glutamate---cysteine ligase catalytic subunit: GCLC (122934358); glutamate---cysteine ligase regulatory subunit: GCLM (122943192).
2) gamma-L-Glutamyl-L-cysteine => Glutathione. ATP + gamma-L-Glutamyl-L-cysteine + Glycine <=> ADP + Orthophosphate + Glutathione (R00497, EC 6.3.2.3). Catalysed by glutathione synthase: GSS (122941421).

Heme biosynthesis, plants and bacteria, glutamate => heme (module M00121, partly present)
1) L-Glutamate => L-Glutamyl-tRNA(Glu). tRNA(Glu) + L-Glutamate + ATP <=> L-Glutamyl-tRNA(Glu) + Diphosphate + AMP (R05578, EC 6.1.1.17). Catalysed by glutamyl-tRNA synthetase: EARS2 (122944994); bifunctional glutamyl/prolyl-tRNA synthetase: EPRS1 (122936241).
2) L-Glutamyl-tRNA(Glu) => (S)-4-Amino-5-oxopentanoate. Reaction R04109. No gene is listed for this step.
3) (S)-4-Amino-5-oxopentanoate => 5-Aminolevulinate. Reaction R02272. No gene is listed for this step.
4) 5-Aminolevulinate => Porphobilinogen. 2 5-Aminolevulinate <=> Porphobilinogen + 2 H2O (R00036, EC 4.2.1.24). Catalysed by porphobilinogen synthase: ALAD (122946808).
5) Porphobilinogen => Hydroxymethylbilane. 4 Porphobilinogen + H2O <=> Hydroxymethylbilane + 4 Ammonia (R00084, EC 2.5.1.61). Catalysed by hydroxymethylbilane synthase: HMBS (122927006).
6) Hydroxymethylbilane => Uroporphyrinogen III. Hydroxymethylbilane <=> Uroporphyrinogen III + H2O (R03165, EC 4.2.1.75). Catalysed by uroporphyrinogen-III synthase: UROS (122940566).
7) Uroporphyrinogen III => Coproporphyrinogen III. Uroporphyrinogen III <=> Coproporphyrinogen III + 4 CO2 (R03197, EC 4.1.1.37). Catalysed by uroporphyrinogen decarboxylase: UROD (122943356).
8) Coproporphyrinogen III => Protoporphyrinogen IX. Coproporphyrinogen III + Oxygen <=> Protoporphyrinogen IX + 2 CO2 + 2 H2O (R03220, EC 1.3.3.3). Catalysed by coproporphyrinogen III oxidase: CPOX (122930842).
9) Protoporphyrinogen IX => Protoporphyrin. Reaction R03222 or R09489 or R12605. No gene is listed for this step.
10) Protoporphyrin => Heme. Protoporphyrin + Fe2+ <=> Heme + 2 H+ (R00310, EC 4.98.1.1). Catalysed by protoporphyrin/coproporphyrin ferrochelatase: FECH (122924864).

De novo pyrimidine biosynthesis, glutamine (+ PRPP) => UMP (module M00051, partly present)
1) L-Glutamine => Carbamoyl phosphate. 2 ATP + L-Glutamine + HCO3- + H2O <=> 2 ADP + Orthophosphate + L-Glutamate + Carbamoyl phosphate (R00575, EC 6.3.5.5). Catalysed by carbamoyl-phosphate synthase / aspartate carbamoyltransferase / dihydroorotase: 122923352, CAD (122934160).
2) Carbamoyl phosphate => N-Carbamoyl-L-aspartate. Carbamoyl phosphate + L-Aspartate <=> Orthophosphate + N-Carbamoyl-L-aspartate (R01397, EC 2.1.3.2). Catalysed by carbamoyl-phosphate synthase / aspartate carbamoyltransferase / dihydroorotase: 122923352, CAD.
3) N-Carbamoyl-L-aspartate => (S)-Dihydroorotate. (S)-Dihydroorotate + H2O <=> N-Carbamoyl-L-aspartate (R01993, EC 3.5.2.3). Catalysed by carbamoyl-phosphate synthase / aspartate carbamoyltransferase / dihydroorotase: 122923352, CAD.
4) (S)-Dihydroorotate => Orotate. (S)-Dihydroorotate + Quinone <=> Orotate + Hydroquinone (R01868, EC 1.3.5.2). Catalysed by dihydroorotate dehydrogenase: DHODH (122920565).
5) Orotate + 5-Phospho-alpha-D-ribose 1-diphosphate => Orotidine 5'-phosphate. Orotidine 5'-phosphate + Diphosphate <=> Orotate + 5-Phospho-alpha-D-ribose 1-diphosphate (R01870, EC 2.4.2.10). Catalysed by uridine monophosphate synthetase: 122938569, UMPS (122942077).
6) Orotidine 5'-phosphate => UMP. Orotidine 5'-phosphate <=> UMP + CO2 (R00965, EC 4.1.1.23). Catalysed by uridine monophosphate synthetase: 122938569, UMPS.

NAD biosynthesis, tryptophan => quinolinate => NAD (module M00912, partly present)
1) L-Tryptophan => L-Formylkynurenine. L-Tryptophan + Oxygen <=> L-Formylkynurenine (R00678, EC 1.13.11.11, 1.13.11.52). Catalysed by tryptophan 2,3-dioxygenase: TDO2 (122942506); indoleamine 2,3-dioxygenase: IDO2 (122927394).
2) L-Formylkynurenine => L-Kynurenine. Reaction R01959. No gene is listed for this step.
3) L-Kynurenine => 3-Hydroxy-L-kynurenine. L-Kynurenine + Oxygen + NADPH + H+ <=> 3-Hydroxy-L-kynurenine + NADP+ + H2O (R01960, EC 1.14.13.9). Catalysed by kynurenine 3-monooxygenase: KMO (122935886).
4) 3-Hydroxy-L-kynurenine => 3-Hydroxyanthranilate. Reaction R02668. No gene is listed for this step.
5) 3-Hydroxyanthranilate => 2-Amino-3-carboxymuconate semialdehyde. 3-Hydroxyanthranilate + Oxygen <=> 2-Amino-3-carboxymuconate semialdehyde (R02665, EC 1.13.11.6). Catalysed by 3-hydroxyanthranilate 3,4-dioxygenase: HAAO (122936319).
6) 2-Amino-3-carboxymuconate semialdehyde => Quinolinate. Quinolinate + H2O <=> 2-Amino-3-carboxymuconate semialdehyde (R04293). Non-enzymatic.
7) Quinolinate => Nicotinate D-ribonucleotide. Nicotinate D-ribonucleotide + Diphosphate + CO2 <=> Quinolinate + 5-Phospho-alpha-D-ribose 1-diphosphate (R03348, EC 2.4.2.19). Catalysed by nicotinate-nucleotide pyrophosphorylase (carboxylating): QPRT (122945238).
8) Nicotinate D-ribonucleotide => Deamino-NAD+. ATP + Nicotinate D-ribonucleotide <=> Diphosphate + Deamino-NAD+ (R03005, EC 2.7.7.1, 2.7.7.18). Catalysed by nicotinamide mononucleotide adenylyltransferase: NMNAT1 (122928808), NMNAT2 (122943859).
9) Deamino-NAD+ => NAD+. ATP + Deamino-NAD+ + L-Glutamine + H2O <=> AMP + Diphosphate + NAD+ + L-Glutamate (R00257, EC 6.3.5.1). Catalysed by NAD+ synthase (glutamine-hydrolysing): NADSYN1 (122920501).

Lipoic acid biosynthesis, plants and bacteria, octanoyl-ACP => dihydrolipoyl-E2/H (module M00881, partly present)
1) Octanoyl-[acp] => [Lipoyl-carrier protein E2]-N6-octanoyl-L-lysine. Octanoyl-[acp] + Lipoyl-carrier protein E2 <=> [Lipoyl-carrier protein E2]-N6-octanoyl-L-lysine + Acyl-carrier protein (R12427, EC 2.3.1.181). Catalysed by lipoyltransferase 1: LIPT1.
2) [Lipoyl-carrier protein E2]-N6-octanoyl-L-lysine => Enzyme N6-(dihydrolipoyl)lysine. [Lipoyl-carrier protein E2]-N6-octanoyl-L-lysine + [Fe-S] cluster scaffold protein carrying a [4Fe-4S]2+ cluster + 2 S-Adenosyl-L-methionine + 2 Reduced [2Fe-2S] ferredoxin + 8 H+ <=> Enzyme N6-(dihydrolipoyl)lysine + [Fe-S] cluster scaffold protein + 2 Hydrogen sulfide + 4 Fe2+ + 2 L-Methionine + 2 5'-Deoxyadenosine + 2 Oxidized [2Fe-2S] ferredoxin (R12423, EC 2.8.1.8). Catalysed by lipoyl synthase: LIAS.
3) From the substrate of step 1: Octanoyl-[acp] => [Glycine cleavage system H]-N6-octanoyl-L-lysine. Reaction R12428 (LIPT2), as in step 1 of module M00883.
4) [Glycine cleavage system H]-N6-octanoyl-L-lysine => Dihydrolipoylprotein. Reaction R12424 (LIAS), as in step 2 of module M00883.

Further reactions
Malonyl-[acp] methyl ester => 3-Ketoglutaryl-[acp] methyl ester. Malonyl-[acp] methyl ester + Malonyl-[acyl-carrier protein] <=> 3-Ketoglutaryl-[acp] methyl ester + CO2 + Acyl-carrier protein (R10115, EC 2.3.1.179). Catalysed by 3-oxoacyl-[acyl-carrier-protein] synthase II: OXSM (122938753).
Glutaryl-[acp] methyl ester => 3-Ketopimeloyl-[acp] methyl ester. Glutaryl-[acp] methyl ester + Malonyl-[acyl-carrier protein] <=> 3-Ketopimeloyl-[acp] methyl ester + CO2 + Acyl-carrier protein (R10119, EC 2.3.1.179). Catalysed by 3-oxoacyl-[acyl-carrier-protein] synthase II: OXSM.
Riboflavin => FMN. ATP + Riboflavin <=> ADP + FMN (R00549, EC 2.7.1.26). Catalysed by riboflavin kinase: RFK (122923171).
5-Methoxy-2-methyl-3-(all-trans-polyprenyl)benzene-1,4-diol => 3-Demethylubiquinol. 5-Methoxy-2-methyl-3-(all-trans-polyprenyl)benzene-1,4-diol + Reduced acceptor + Oxygen <=> 3-Demethylubiquinol + Acceptor + H2O (R12067, EC 1.14.99.60). Catalysed by 3-demethoxyubiquinol 3-hydroxylase: COQ7.
Coproporphyrin III => Fe-coproporphyrin III. Fe-coproporphyrin III + 2 H+ <=> Coproporphyrin III + Fe2+ (R11329, EC 4.99.1.9). Catalysed by protoporphyrin/coproporphyrin ferrochelatase: FECH.
D-Fructose 6-phosphate => D-Mannose 6-phosphate. D-Mannose 6-phosphate <=> D-Fructose 6-phosphate (R00772, EC 5.3.1.8). Catalysed by mannose-6-phosphate isomerase: MPI (122927736).
D-Mannose 6-phosphate <=> D-Mannose 1-phosphate (R01818, EC 5.4.2.8). Catalysed by phosphomannomutase: PMM1 (122943929), PMM2 (122944802).
D-Mannose 1-phosphate => GDP-mannose. GTP + D-Mannose 1-phosphate <=> Diphosphate + GDP-mannose (R00885, EC 2.7.7.13). Catalysed by mannose-1-phosphate guanylyltransferase: GMPPB (122922655), GMPPA (122945196).
Glycine => 5-Aminolevulinate. Succinyl-CoA + Glycine <=> 5-Aminolevulinate + CoA + CO2 (R00830, EC 2.3.1.37). Catalysed by 5-aminolevulinate synthase: 122946106.
Dihydropteroate => Dihydrofolate. ATP + Dihydropteroate + L-Glutamate <=> ADP + Orthophosphate + Dihydrofolate (R02237, EC 6.3.2.17). Catalysed by folylpolyglutamate synthase: FPGS (122946098).
Dihydrofolate <=> Tetrahydrofolate. Tetrahydrofolate + NAD+ <=> Dihydrofolate + NADH + H+ (R00936, EC 1.5.1.3). Catalysed by dihydrofolate reductase: 122922562, DHFR (122924688).
Dihydrofolate <=> Tetrahydrofolate. Tetrahydrofolate + NADP+ <=> Dihydrofolate + NADPH + H+ (R00939, EC 1.5.1.3). Catalysed by dihydrofolate reductase: 122922562, DHFR.
2-Oxo-3-hydroxy-4-phosphobutanoate <=> O-Phospho-4-hydroxy-L-threonine. O-Phospho-4-hydroxy-L-threonine + 2-Oxoglutarate <=> 2-Oxo-3-hydroxy-4-phosphobutanoate + L-Glutamate (R05085, EC 2.6.1.52). Catalysed by phosphoserine aminotransferase: PSAT1 (122933031).
Pyridoxine phosphate => Pyridoxal phosphate. Pyridoxine phosphate + Oxygen <=> Hydrogen peroxide + Pyridoxal phosphate (R00278, EC 1.4.3.5). Catalysed by pyridoxamine 5'-phosphate oxidase: PNPO (122940237).
Thiamin monophosphate => Thiamine. Thiamin monophosphate + H2O <=> Thiamine + Orthophosphate (R02135, EC 3.1.3.1). Catalysed by alkaline phosphatase: 122929032, 122929034, ALPI (122935310), 122935311, 122935313.
Thiamine => Thiamin diphosphate. ATP + Thiamine <=> AMP + Thiamin diphosphate (R00619, EC 2.7.6.2). Catalysed by thiamine pyrophosphokinase: TPK1 (122938721).
L-Valine <=> 3-Methyl-2-oxobutanoic acid. L-Valine + 2-Oxoglutarate <=> 3-Methyl-2-oxobutanoic acid + L-Glutamate (R01214, EC 2.6.1.42). Catalysed by branched-chain amino acid aminotransferase: 122928457, 122928458, 122928554, 122928563.
3-Aminopropanal => beta-Alanine. 3-Aminopropanal + NAD+ + H2O <=> beta-Alanine + NADH + H+ (R00904, EC 1.2.1.3). Catalysed by aldehyde dehydrogenase (NAD+): ALDH2 (122924556), ALDH16A1 (122928631), ALDH1B1 (122932010), ALDH3A2 (122932032).
7,8-Dihydroneopterin 3'-triphosphate => 7,8-Dihydroneopterin. 7,8-Dihydroneopterin 3'-triphosphate + 3 H2O <=> 7,8-Dihydroneopterin + 3 Orthophosphate (R04620, EC 3.1.3.1). Catalysed by alkaline phosphatase: 122929032, 122929034, ALPI, 122935311, 122935313.
Phylloquinol => Vitamin K1 epoxide. Gla protein + Vitamin K1 epoxide + H2O <=> Gla protein precursor + Phylloquinol + CO2 + Oxygen (R05144, EC 4.1.1.90). Catalysed by vitamin K-dependent gamma-carboxylase: GGCX (122927405).
Vitamin K1 epoxide => Phylloquinone. Phylloquinone + Oxidized dithiothreitol + H2O <=> Vitamin K1 epoxide + Dithiothreitol (R03511, EC 1.17.4.4). Catalysed by vitamin-K-epoxide reductase (warfarin-sensitive): VKORC1L1 (122931659), 122945556.
Phylloquinone => Phylloquinol. Phylloquinone + NADH + H+ <=> Phylloquinol + NAD+ (R03816, EC 1.6.5.2). Catalysed by NAD(P)H dehydrogenase (quinone): 122920395, 122920798, 122920800.
Heme => Heme O. Heme + H2O + trans,trans-Farnesyl diphosphate <=> Heme O + Diphosphate (R07411, EC 2.5.1.141). Catalysed by heme o synthase: 122940586.
Heme O => Heme A. Heme O + H2O + 2 Acceptor <=> Heme A + 2 Reduced acceptor (R07412, EC 1.17.99.9). Catalysed by heme a synthase: COX15 (122940927).
GTP => 7,8-Dihydroneopterin 3'-triphosphate. GTP + H2O <=> 7,8-Dihydroneopterin 3'-triphosphate + Formate (R00424, EC 3.5.4.16). Catalysed by GTP cyclohydrolase IA: GCH1 (122924949), 122936022.
7,8-Dihydroneopterin 3'-triphosphate => 6-Pyruvoyltetrahydropterin. 7,8-Dihydroneopterin 3'-triphosphate <=> 6-Pyruvoyltetrahydropterin + Triphosphate (R04286, EC 4.2.3.12). Catalysed by 6-pyruvoyltetrahydropterin/6-carboxytetrahydropterin synthase: PTS (122920669).
6-Pyruvoyltetrahydropterin => Tetrahydrobiopterin. Tetrahydrobiopterin + 2 NADP+ <=> 6-Pyruvoyltetrahydropterin + 2 NADPH + 2 H+ (R08208, EC 1.1.1.153). Catalysed by sepiapterin reductase: SPR (122936874).
Menaquinol => 2,3-Epoxymenaquinone. 2,3-Epoxymenaquinone + Gla protein + H2O <=> Menaquinol + Gla protein precursor + CO2 + Oxygen (R09991, EC 4.1.1.90). Catalysed by vitamin K-dependent gamma-carboxylase: GGCX.
2,3-Epoxymenaquinone => Menaquinone. 2,3-Epoxymenaquinone + Dithiothreitol <=> Menaquinone + Oxidized dithiothreitol + H2O (R09992, EC 1.17.4.4). Catalysed by vitamin-K-epoxide reductase (warfarin-sensitive): VKORC1L1, 122945556.
Menaquinone => Menaquinol. Menaquinone + H+ + NADH <=> Menaquinol + NAD+ (R02964, EC 1.6.5.2). Catalysed by NAD(P)H dehydrogenase (quinone): 122920395, 122920798, 122920800.
NAD+ => NADP+. ATP + NAD+ <=> ADP + NADP+ (R00104, EC 2.7.1.23). Catalysed by NAD+ kinase: NADK (122928729), NADK2 (122937905).
Dihydrofolate <=> Folate. Dihydrofolate + NAD+ <=> Folate + NADH + H+ (R02235, EC 1.5.1.3). Catalysed by dihydrofolate reductase: 122922562, DHFR.
Folate => Tetrahydrofolate. Tetrahydrofolate + 2 NAD+ <=> Folate + 2 NADH + 2 H+ (R00937, EC 1.5.1.3). Catalysed by dihydrofolate reductase: 122922562, DHFR.
Tetrahydrofolate <=> THF-L-glutamate. ATP + Tetrahydrofolate + L-Glutamate <=> ADP + Orthophosphate + THF-L-glutamate (R00942, EC 6.3.2.17). Catalysed by folylpolyglutamate synthase: FPGS.
Folate => Tetrahydrofolate. Tetrahydrofolate + 2 NADP+ <=> Folate + 2 NADPH + 2 H+ (R00940, EC 1.5.1.3). Catalysed by dihydrofolate reductase: 122922562, DHFR.
Dihydrofolate <=> Folate. Dihydrofolate + NADP+ <=> Folate + NADPH + H+ (R02236, EC 1.5.1.3). Catalysed by dihydrofolate reductase: 122922562, DHFR.
Enzyme N6-(dihydrolipoyl)lysine <=> Enzyme N6-(lipoyl)lysine. Enzyme N6-(dihydrolipoyl)lysine + NAD+ <=> Enzyme N6-(lipoyl)lysine + NADH + H+ (R07618, EC 1.8.1.4). Catalysed by dihydrolipoyl dehydrogenase: DLD (122927889).
beta-Carotene => Retinal. beta-Carotene + Oxygen <=> 2 Retinal (R00032, EC 1.13.11.63). Catalysed by beta-carotene 15,15'-dioxygenase: BCO1 (122920589).
Pyridoxal <=> Pyridoxal phosphate. Pyridoxal phosphate + H2O <=> Pyridoxal + Orthophosphate (R00173, EC 3.1.3.74). Catalysed by pyridoxal phosphate phosphatase PHOSPHO2: PHOSPHO2 (122944724).
L-Methionine => S-Adenosyl-L-methionine. Orthophosphate + Diphosphate + S-Adenosyl-L-methionine <=> ATP + L-Methionine + H2O (R00177, EC 2.5.1.6). Catalysed by S-adenosylmethionine synthetase: MAT2A (122927407), MAT2B (122928233), MAT1A (122941124).
Nicotinate => Nicotinate D-ribonucleotide. Nicotinate D-ribonucleotide + Diphosphate + ADP + Orthophosphate <=> Nicotinate + 5-Phospho-alpha-D-ribose 1-diphosphate + ATP + H2O + H+ (R01724, EC 6.3.4.21). Catalysed by nicotinate phosphoribosyltransferase: NAPRT (122938459).
Pyridoxine <=> Pyridoxine phosphate. Pyridoxine + Orthophosphate <=> Pyridoxine phosphate + H2O (R01911, EC 3.1.3.74). Catalysed by pyridoxal phosphate phosphatase PHOSPHO2: PHOSPHO2.
Retinol <=> Retinal. Retinol + NAD+ <=> Retinal + NADH + H+ (R02124, EC 1.1.1.105). Catalysed by all-trans-retinol dehydrogenase (NAD+): 122938145, 122938225.
3-(4-Hydroxyphenyl)pyruvate => Homogentisate. 3-(4-Hydroxyphenyl)pyruvate + Oxygen <=> Homogentisate + CO2 (R02521, EC 1.13.11.27). Catalysed by 4-hydroxyphenylpyruvate dioxygenase: 122930494, HPD (122934806).
L-Cysteine => [Enzyme]-S-sulfanylcysteine. [Enzyme]-cysteine + L-Cysteine <=> [Enzyme]-S-sulfanylcysteine + L-Alanine (R07460, EC 2.8.1.7). Catalysed by cysteine desulfurase: NFS1 (122940206).
Retinol <=> Retinal. Retinol + NADP+ <=> Retinal + NADPH + H+ (R08379, EC 1.1.1.300). Catalysed by short-chain dehydrogenase/reductase 3: DHRS3 (122928885); retinol dehydrogenase 13: RDH13 (122935036).
7,8-Dihydrobiopterin => Tetrahydrobiopterin. Tetrahydrobiopterin + NADP+ <=> 7,8-Dihydrobiopterin + NADPH + H+ (R11765, EC 1.5.1.3). Catalysed by dihydrofolate reductase: 122922562, DHFR.
THF-polyglutamate <=> THF-polyglutamate. ATP + THF-polyglutamate(n) + L-Glutamate <=> ADP + Orthophosphate + THF-polyglutamate(n+1) (R04241, EC 6.3.2.17). Catalysed by folylpolyglutamate synthase: FPGS.
THF-polyglutamate => Tetrahydrofolate. THF-polyglutamate + (n-1) H2O <=> Tetrahydrofolate + (n-1) L-Glutamate (R04242, EC 3.4.19.9). Catalysed by gamma-glutamyl hydrolase: 122927317, GGH (122938575).

Modules complete in this genome
Ubiquinone biosynthesis, eukaryotes, 4-hydroxybenzoate + polyprenyl-PP => ubiquinone (M00128)
Ascorbate biosynthesis, animals, glucose-1P => ascorbate (M00129)
Adenine ribonucleotide biosynthesis, IMP => ADP,ATP (M00049)
Pyrimidine ribonucleotide biosynthesis, UMP => UDP/UTP,CDP/CTP (M00052)
C1-unit interconversion, eukaryotes (M00141)
Glutathione biosynthesis, glutamate => glutathione (M00118)
Coenzyme A biosynthesis, pantothenate => CoA (M00120)
Tetrahydrobiopterin biosynthesis, GTP => BH4 (M00842)
Lipoic acid biosynthesis, eukaryotes, octanoyl-ACP => dihydrolipoyl-H (M00882)
Lipoic acid biosynthesis, animals and bacteria, octanoyl-ACP => dihydrolipoyl-H => dihydrolipoyl-E2 (M00883)
Molybdenum cofactor biosynthesis, GTP => molybdenum cofactor (M00880)
